One subsystem of 1163743.3 (emmamglass/PATHGENN), a genome-scale metabolic model of Helicobacter pylori HUP-B14: 22 reactions and 26 genes.
The model file names no subsystems; reactions are grouped by the subsystem or pathway that their identifiers have in BiGG, VMH, KEGG or MetaCyc, so a group may be only a fragment of its pathway.
Identifiers like gxl:H845_2502 are KEGG genes, often of other species, which seem to stand in for this genome's matching genes.

1. Isoleucyl-tRNA synthetase, EC 6.1.1.5
   L-Isoleucine + tRNA(Ile) + ATP ⇌ PPi + AMP + L-Isoleucyl-tRNA(Ile) + H+  (cytosol)
   Genes: gxl:H845_2502 or hcn:HPB14_06805

2. L-Lysine:tRNALys ligase (AMP-forming), EC 6.1.1.6
   L-Lysine + tRNA(Lys) + ATP ⇌ L-Lysyl-tRNA + PPi + AMP  (cytosol)
   Genes: hcn:HPB14_00880 or ahk:NCTC10172_01115

3. L-Serine:tRNA(Ser) ligase (AMP-forming), EC 6.1.1.11
   tRNA(Ser) + ATP + L-Serine ⇌ L-Seryl-tRNA(Ser) + PPi + AMP + 2 H+  (cytosol)
   Genes: hcn:HPB14_07120

4. Arginyl-tRNA synthetase, EC 6.1.1.19
   tRNA(Arg) + ATP + L-Arginine ⇌ L-Arginyl-tRNA + PPi + AMP + H+  (cytosol)
   Genes: hcn:HPB14_01560

5. L-Proline:tRNA(Pro) ligase (AMP-forming), EC 6.1.1.15
   tRNA(Pro) + ATP + L-Proline ⇌ L-Prolyl-tRNA(Pro) + PPi + AMP + 2 H+  (cytosol)
   Genes: hcn:HPB14_01175

6. Alanine---Trna Ligase, EC 6.1.1.7
   L-Alanine + tRNA(Ala) + ATP ⇌ L-Alanyl-tRNA + PPi + AMP + H+  (cytosol)
   Genes: hcn:HPB14_05890

7. L-Tryptophan -tRNA(Trp) ligase (AMP-forming), EC 6.1.1.2
   L-Tryptophan + tRNA(Trp) + ATP ⇌ L-Tryptophanyl-tRNA(Trp) + PPi + AMP + H+  (cytosol)
   Genes: hcn:HPB14_05960

8. L-Threonine:tRNA(Thr) ligase (AMP-forming), EC 6.1.1.3
   L-Threonine + tRNA(Thr) + ATP ⇌ L-Threonyl-tRNA(Thr) + PPi + AMP + 2 H+  (cytosol)
   Genes: hcn:HPB14_00595

9. L-Methionine:tRNAMet ligase (AMP-forming), EC 6.1.1.10
   L-Methionine + tRNA(Met) + ATP ⇌ L-Methionyl-tRNA + PPi + AMP + H+  (cytosol)
   Genes: hcn:HPB14_04825

10. L-Methionine:tRNAMet ligase (AMP-forming), EC 6.1.1.10
   tRNA(Met) + ATP + L-Methionine ⇌ L-Methionyl-tRNA + PPi + AMP + H+  (cytosol)

11. Histidyl-tRNA synthetase, EC 6.1.1.21
   L-Histidine + tRNA(His) + ATP ⇌ L-Histidyl-tRNA(His) + PPi + AMP + H+  (cytosol)
   Genes: hcn:HPB14_05635

12. L-Tyrosine:tRNA(Tyr) ligase (AMP-forming), EC 6.1.1.1
   L-Tyrosine + tRNA(Tyr) + ATP ⇌ L-Tyrosyl-tRNA(Tyr) + PPi + AMP + H+  (cytosol)
   Genes: hcn:HPB14_02795 or mbc:MYB_02065

13. L-Phenylalanine:tRNA(Ala) ligase (AMP-forming), EC 6.1.1.20
   tRNA(Phe) + ATP + L-Phenylalanine ⇌ L-Phenylalanyl-tRNA(Phe) + PPi + AMP + H+  (cytosol)
   Genes: hcn:HPB14_04890 or hcn:HPB14_04895

14. Aspartyl-tRNA synthetase, EC 6.1.1.12, 6.1.1.23
   tRNA(Asp) + ATP + L-Aspartate ⇌ L-Aspartyl-tRNA(Asp) + PPi + AMP + H+  (cytosol)
   Genes: hcn:HPB14_03590

15. Glycine:tRNA(Gly) ligase (AMP-forming), EC 6.1.1.14
   tRNA(Gly) + ATP + Glycine ⇌ Glycyl-tRNA(Gly) + PPi + AMP + H+  (cytosol)
   Genes: hcn:HPB14_04725 or hcn:HPB14_04675

16. L-Valine:tRNAVal ligase (AMP-forming), EC 6.1.1.9
   tRNA(Val) + ATP + L-Valine ⇌ L-Valyl-tRNA(Val) + PPi + AMP + H+  (cytosol)
   Genes: hcn:HPB14_05450

17. L-Leucine:tRNA(Leu) ligase (AMP-forming), EC 6.1.1.4
   tRNA(Leu) + ATP + L-Leucine ⇌ L-Leucyl-tRNA + PPi + AMP + H+  (cytosol)
   Genes: hcn:HPB14_07535

18. L-Cysteine:tRNA(Cys) ligase (AMP-forming), EC 6.1.1.16
   tRNA(Cys) + ATP + L-Cysteine ⇌ L-Cysteinyl-tRNA(Cys) + PPi + AMP + H+  (cytosol)
   Genes: hcn:HPB14_04305

19. L-Asparagine:tRNA(Asn) ligase (AMP-forming), EC 6.1.1.22
   ATP + L-Asparagine + tRNA(Asn) ⇌ Asn-tRNA(Asn) + PPi + AMP + H+  (cytosol)

20. Asp-tRNA(Asn):L-glutamine amido-ligase (ADP-forming), EC 6.3.5.6
   Asn-tRNA(Asn) + ADP + Phosphate + L-Glutamate + 2 H+ ⇌ Asp-tRNA(Asn) + H2O + ATP + L-Glutamine  (cytosol)
   Genes: hcn:HPB14_03380 or hcn:HPB14_04740 or hcn:HPB14_02510

21. Glu-Trna(Gln):L-Glutamine Amido-Ligase(Adp-Forming), EC 6.3.5.7
   Glu-tRNA(Gln) + H2O + ATP + L-Glutamine ⇌ Gln-tRNA(Gln) + ADP + Phosphate + L-Glutamate + H+  (cytosol)
   Genes: hcn:HPB14_03380 or hcn:HPB14_04740 or hcn:HPB14_02510

22. Glutamate-Trna Ligase (Glutamyl-Trna Synthetase) (Glurs), Putative, EC 6.1.1.24
   tRNA(Gln) + ATP + L-Glutamate ⇌ PPi + AMP + Glu-tRNA(Gln)  (cytosol)
   Genes: hcn:HPB14_03455

Subsystem: Aminoacyl-tRNA biosynthesis